# Biosynthesis of siderophore group nonribosomal peptides - Mycobacterium sp. EPa45
KEGG pathway mye01053
Organism: Mycobacterium sp. EPa45 (Prokaryotes > Bacteria > Actinomycetota > Mycobacterium)
The steps and any description are KEGG's general ones. This genome's genes are matched to them by orthology.
Class: Metabolism > Metabolism of terpenoids and polyketides

Reactions:
* Chorismate <=> Isochorismate (R01717, EC 5.4.4.2). Catalysed by isochorismate synthase: AB431_08250.
* Isochorismate => Salicylate. Isochorismate <=> Salicylate + Pyruvate (R06602, EC 4.2.99.21). Catalysed by salicylate synthetase: AB431_02295.

Other genes on the map:
* AB431_02300: enterobactin synthase subunit E [K04787; EC 6.3.2.-]
* AB431_02305: peptide synthetase [K04788]
* AB431_02310: peptide synthetase [K04789]
* AB431_02315: peptide synthetase [K04792]
* AB431_02320: lysine 6-monooxygenase [K04793]
